Glutathione metabolism in Staphylococcus aureus subsp aureus ED98
Subsystem of AGORA2 Staphylococcus aureus subsp aureus ED98, a genome-scale metabolic model of Staphylococcus aureus subsp aureus ED98, version 2.01. It holds 6 reactions and 4 genes.

reaction | equation | compartment | EC | gene rule | PMID
(5-Glutamyl)-peptide:amino-acid 5-glutamyltransferase | L-3-Cyanoalanine + L-glutamate + H+ <-> gamma-Glutamyl-beta-cyanoalanine + H2O | cytosol | 2.3.2.2 | SAAV_RS00905 | -
(5-Glutamyl)-peptide:amino-acid 5-glutamyltransferase | L-3-Cyanoalanine + L-glutamate + 2 H+ -> gamma-Glutamyl-3-aminopropiononitrile + CO2 + H2O | cytosol | 2.3.2.2 | SAAV_RS00905 | -
Alanyl Aminopeptidase (Cys-Gly) | L-cysteinylglycine + H2O -> L-cysteine + Glycine | cytosol | 3.4.11.1, 3.4.11.2, 3.4.11.23, 3.4.13.-, 3.4.13.18 | SAAV_RS10050 or SAAV_RS04685 or SAAV_RS07825 | -
Gamma-Glutamylcysteine Synthetase | ATP + L-cysteine + L-glutamate -> ADP + gamma-L-Glutamyl-L-cysteine + H+ + phosphate | cytosol | 6.3.2.2 | - | -
Glutathione Synthetase | ATP + gamma-L-Glutamyl-L-cysteine + Glycine -> ADP + Reduced glutathione + H+ + phosphate | cytosol | 6.3.2.3 | - | -
Gamma-glutamyltransferase | L-cysteinylglycine + L-glutamate -> Reduced glutathione + H2O | cytosol | 2.3.2.2 | SAAV_RS00905 | -

Genes: SAAV_RS00905, SAAV_RS10050, SAAV_RS04685, SAAV_RS07825